GCA_029023865.1 (dienerlab/2026_strain_course): CDP-6-deoxy-D-gulose biosynthesis
Organism: an organism or community that the file does not name
5 reactions and 1 gene.

reaction | equation | compartment | EC | gene rule | PMID
rxn00704_c0: alpha-D-Glucose 1-phosphate 1,6-phosphomutase | Glucose-1-phosphate ⇌ D-glucose-6-phosphate | cytosol | 5.4.2.2 | - | -
rxn00778_c0: D-Ribose 1,5-phosphomutase | Ribose 1-phosphate ⇌ ribose-5-phosphate | cytosol | 5.4.2.7 | CP118969_1_1592 | -
rxn02379_c0: alpha-D-Hexose 1-phosphate 1,6-phosphomutase | alpha-D-Hexose 1-phosphate ⇌ alpha-D-Hexose 6-phosphate | cytosol | 5.4.2.2 | - | -
rxn12204_c0: alpha-D-glucose 1,6-phosphomutase | Glucose-1-phosphate ⇌ beta-D-Glucose 6-phosphate | cytosol | 5.4.2.2 | - | -
rxn15115_c0: D-Ribose 1,5-phosphomutase | Ribose 1-phosphate ⇌ alpha-D-Ribose 5-phosphate | cytosol | 5.4.2.7 | CP118969_1_1592 | -